Cardiolipin Biosynthesis CL(18:2(9Z,12Z)/18:0/18:2(9Z,12Z)/22:6(4Z,7Z,10Z,13Z,16Z,19Z)) (SMP0094791, PW095812)

Organism: Rattus norvegicus
Category: Metabolic

Summary:
Cardiolipin (CL) is an important component of the inner mitochondrial membrane where it constitutes about 20% of the total lipid composition. It is essential for the optimal function of numerous enzymes that are involved in mitochondrial energy metabolism (Wikipedia). Cardiolipin biosynthesis occurs mainly in the mitochondria, but there also exists an alternative synthesis route for CDP-diacylglycerol that takes place in the endoplasmic reticulum. This second route may supplement this pathway. All membrane-localized enzymes are coloured dark green in the image. First, dihydroxyacetone phosphate (or glycerone phosphate) from glycolysis is used by the cytosolic enzyme glycerol-3-phosphate dehydrogenase [NAD(+)] to synthesize sn-glycerol 3-phosphate. Second, the mitochondrial outer membrane enzyme glycerol-3-phosphate acyltransferase esterifies an acyl-group to the sn-1 position of sn-glycerol 3-phosphate to form 1-acyl-sn-glycerol 3-phosphate (lysophosphatidic acid or LPA). Third, the enzyme 1-acyl-sn-glycerol-3-phosphate acyltransferase converts LPA into phosphatidic acid (PA or 1,2-diacyl-sn-glycerol 3-phosphate) by esterifying an acyl-group to the sn-2 position of the glycerol backbone. PA is then transferred to the inner mitochondrial membrane to continue cardiolipin synthesis. Fourth, magnesium-dependent phosphatidate cytidylyltransferase catalyzes the conversion of PA into CDP-diacylglycerol. Fifth, CDP-diacylglycerol--glycerol-3-phosphate 3-phosphatidyltransferase synthesizes phosphatidylglycerophosphate (PGP). Sixth, phosphatidylglycerophosphatase and protein-tyrosine phosphatase dephosphorylates PGP to form phosphatidylglycerol (PG). Last, cardiolipin synthase catalyzes the synthesis of cardiolipin by transferring a phosphatidyl group from a second CDP-diacylglycerol to PG. It requires a divalent metal cation cofactor.

Reactions and transport:
1. NADH + Dihydroxyacetone phosphate + Hydrogen Ion => NAD + Glycerol 3-phosphate; enzyme: Glycerol-3-phosphate dehydrogenase [NAD(+)], cytoplasmic (Gpd1l)
2. Linoleoyl-CoA + Glycerol 3-phosphate => Coenzyme A + LPA(18:2(9Z,12Z)/0:0); enzyme: Glycerol-3-phosphate acyltransferase 2, mitochondrial (Gpat2)
3. Stearoyl-CoA + LPA(18:2(9Z,12Z)/0:0) => Coenzyme A + PA(18:2(9Z,12Z)/18:0); enzyme: 1-acylglycerol-3-phosphate O-acyltransferase 1
4. Transport: PA(18:2(9Z,12Z)/18:0) [Mitochondrial Outer Membrane] => PA(18:2(9Z,12Z)/18:0) [Mitochondrial Inner Membrane]
5. Cytidine triphosphate + PA(18:2(9Z,12Z)/18:0) => CDP-DG(18:2(9Z,12Z)/18:0) + Pyrophosphate; enzyme: Phosphatidate cytidylyltransferase (Cds2); EC 2.7.7.41
6. CDP-DG(18:2(9Z,12Z)/18:0) + Glycerol 3-phosphate => Cytidine monophosphate + PGP(18:2(9Z,12Z)/18:0); enzyme: CDP-diacylglycerol--glycerol-3-phosphate 3-phosphatidyltransferase (Pgs1); EC 2.7.8.5
7. Water + PGP(18:2(9Z,12Z)/18:0) => PG(18:2(9Z,12Z)/18:0) + Phosphate; enzyme: Phosphatidylglycerophosphatase and protein-tyrosine phosphatase 1 (Ptpmt1)
8. PG(18:2(9Z,12Z)/18:0) + CDP-DG(18:2(9Z,12Z)/22:6(4Z,7Z,10Z,13Z,16Z,19Z)) => Cytidine monophosphate + CL(18:2(9Z,12Z)/18:0/18:2(9Z,12Z)/22:6(4Z,7Z,10Z,13Z,16Z,19Z)); enzyme: Cardiolipin synthase (CMP-forming) (Crls1)

Linked pathways:
Glycolysis via Dihydroxyacetone phosphate

Proteins:
Phosphatidate cytidylyltransferase (Cds2, G3V8W2); Phosphatidylglycerophosphatase and protein-tyrosine phosphatase 1 (Ptpmt1, G3V7B6); CDP-diacylglycerol--glycerol-3-phosphate 3-phosphatidyltransferase (Pgs1, D4A5W8); Cardiolipin synthase (CMP-forming) (Crls1, Q5U2V5); Glycerol-3-phosphate dehydrogenase [NAD(+)] (Gpd1l, D3ZAP9); Glycerol-3-phosphate acyltransferase 2, mitochondrial (Gpat2, D3ZI76); 1-acylglycerol-3-phosphate O-acyltransferase 1

Metabolites:
CDP-DG(18:2(9Z,12Z)/18:0); CDP-DG(18:2(9Z,12Z)/22:6(4Z,7Z,10Z,13Z,16Z,19Z)); CL(18:2(9Z,12Z)/18:0/18:2(9Z,12Z)/22:6(4Z,7Z,10Z,13Z,16Z,19Z)); Coenzyme A; Cytidine monophosphate; Cytidine triphosphate; Dihydroxyacetone phosphate; Glycerol 3-phosphate; Hydrogen Ion; LPA(18:2(9Z,12Z)/0:0); Linoleoyl-CoA; NAD; NADH; PA(18:2(9Z,12Z)/18:0); PG(18:2(9Z,12Z)/18:0); PGP(18:2(9Z,12Z)/18:0); Phosphate; Pyrophosphate; Stearoyl-CoA; Water